Alanine, aspartate and glutamate metabolism in Saccharomyces cerevisiae S288C
Subsystem of The Consensus Genome-Scale Metabolic Model of Yeast (hongzhonglu/digital_cell_course), a genome-scale metabolic model of Saccharomyces cerevisiae S288C. It holds 15 reactions and 18 genes.

reaction | equation | compartment | EC | gene rule | PMID
aspartate transaminase | 2-oxoglutarate + L-aspartate <=> L-glutamate + oxaloacetate | peroxisome | 2.6.1.1 | AAT2 | 9288922
threo-3-hydroxy-L-aspartate ammonia-lyase | Threo-3-hydroxy-L-aspartate <=> ammonium + oxaloacetate | cytoplasm | 4.3.1.16 | SRY1 | -
aspartate transaminase | 2-oxoglutarate + L-aspartate <=> L-glutamate + oxaloacetate | cytoplasm | 2.6.1.1 | AAT2 | 1859361
glutamate dehydrogenase (NAD) | H2O + L-glutamate + NAD => 2-oxoglutarate + ammonium + H+ + NADH | cytoplasm | 1.4.1.2 | GDH2 | 14554197
4-aminobutyrate transaminase | 2-oxoglutarate + gamma-aminobutyrate => L-glutamate + succinic semialdehyde | cytoplasm | 2.6.1.19 | UGA1 | 10590462
glutamine synthetase | ammonium + ATP + L-glutamate => ADP + H+ + L-glutamine + phosphate | cytoplasm | 6.3.1.2 | GLN1 | 9611819
asparagine synthase (glutamine-hydrolysing) | ATP + H2O + L-aspartate + L-glutamine => AMP + diphosphate + H+ + L-asparagine + L-glutamate | cytoplasm | 6.3.5.4 | ASN2 or ASN1 | 9881155
L-asparaginase | H2O + L-asparagine => ammonium + L-aspartate | cytoplasm | 3.5.1.1 | ASP1 | 8026756
glutaminase | H2O + L-glutamine => ammonium + L-glutamate | cytoplasm | - | SNO3 or SNO2 | 3309138
glutamine-fructose-6-phosphate transaminase | D-fructose 6-phosphate + L-glutamine => alpha-D-glucosamine 6-phosphate + L-glutamate | cytoplasm | 2.6.1.16 | YMR084W or GFA1 | 2656689
succinate-semialdehyde dehydrogenase (NADP) | H2O + NADP(+) + succinic semialdehyde => 2 H+ + NADPH + succinate | cytoplasm | 1.2.1.16 | UGA2 | 11031268
glutamate dehydrogenase (NADP) | 2-oxoglutarate + ammonium + H+ + NADPH => H2O + L-glutamate + NADP(+) | cytoplasm | 1.4.1.4 | GDH3 or GDH1 | -
Monoamide of a dicarboxylic acid amidohydrolase | H2O + 2-Oxoglutaramate <=> 2-oxoglutarate + ammonium | cytoplasm | 3.5.1.3 | NIT3 | -
aspartate transaminase | L-glutamate + oxaloacetate => 2-oxoglutarate + L-aspartate | mitochondrion | 2.6.1.1 | AAT1 | 1482685
L-alanine transaminase | 2-oxoglutarate + L-alanine <=> L-glutamate + pyruvate | mitochondrion | 2.6.1.2 | ALT1 | -